One subsystem of PSTv4_post_ensemble2 (gregmedlock/psy_recon), a genome-scale metabolic model of an organism or community that the file does not name: 5 reactions and 6 genes.

1. aldehyde dehydrogenase (acetaldehyde, NAD), EC 1.2.1.3, 1.2.1.5
   Acetaldehyde + NAD + H2O -> Acetate + NADH + 2 H+  (cytosol)
   Genes: PSPTO_0728

2. acetate kinase, EC 2.7.2.1, 2.7.2.15
   H+ + Acetate + ATP <-> Acetylphosphate + ADP  (cytosol)
   Genes: PSPTO_1669 or PSPTO_1669

3. lactaldehyde dehydrogenase, EC 1.2.1.21, 1.2.1.22
   L-Lactaldehyde + NAD + H2O <-> L-Lactate + NADH + 2 H+  (cytosol)
   Genes: PSPTO_1558

4. oxaloacetate decarboxylase;, EC 1.1.1.38, 1.1.1.40, 4.1.1.3
   H+ + Oxaloacetate -> CO2 + Pyruvate  (cytosol)
   Genes: PSPTO_5510 and PSPTO_5511

5. pyruvate oxidase, EC 1.2.5.1
   H2O + Ubiquinone-8 + Pyruvate -> CO2 + Ubiquinol-8 + Acetate  (cytosol)
   Genes: PSPTO_2510

Genes: PSPTO_0728, PSPTO_1558, PSPTO_1669, PSPTO_5510, PSPTO_5511, PSPTO_2510

Subsystem: Pyruvate metabolism